One subsystem of EMBL GEMs Bacillus persicus B48 IBRC M 10115 DSM 25386 CECT 8001, a genome-scale metabolic model of Bacillus persicus B48 IBRC M 10115 DSM 25386 CECT 8001: 5 reactions and 6 genes.
The model file names no subsystems; reactions are grouped by the subsystem or pathway that their identifiers have in BiGG, VMH, KEGG or MetaCyc, so a group may be only a fragment of its pathway.

reaction | equation | compartment | EC | gene rule | PMID
Acetoin dehydrogenase | NAD+ + R Acetoin → H+ + NADH + Diacetyl | cytosol | 1.1.1.303 | WP_090745998.1 | -
Acetoin dehydrogenase | NADP+ + R Acetoin → H+ + NADPH + Diacetyl | cytosol | - | WP_090745998.1 | -
Butyrate kinase | ATP + Butyrate (n-C4:0) → ADP + Butanoyl phosphate | cytosol | 2.7.2.7 | WP_090744979.1 | -
Phosphate butyryltransferase | Butanoyl-CoA + Phosphate ⇌ CoA + Butanoyl phosphate | cytosol | 2.3.1.19 | WP_090744851.1 or WP_090748584.1 | -
HCO3 equilibration reaction | CO2 + H2O ⇌ H+ + Bicarbonate | cytosol | 4.2.1.1 | WP_090741785.1 or WP_090745403.1 (can also be spontaneous) | -

Genes: WP_090745998.1, WP_090744979.1, WP_090741785.1, WP_090745403.1, WP_090744851.1, WP_090748584.1

Subsystem: Butanoate metabolism